Pathway: Biosynthesis of unsaturated fatty acids - Elizabethkingia sp. M8
KEGG pathway eliz01040
Organism: Elizabethkingia sp. M8 (Prokaryotes > Bacteria > Bacteroidota > Elizabethkingia)
Genes are placed on KEGG's reference pathway by orthology. The organism may not use every step.
Class: Metabolism > Lipid metabolism

Reactions:
  Octadecanoyl-[acyl-carrier protein] => Oleoyl-[acyl-carrier protein]. Octadecanoyl-[acyl-carrier protein] + 2 Reduced ferredoxin + Oxygen + 2 H+ <=> Oleoyl-[acyl-carrier protein] + 2 Oxidized ferredoxin + 2 H2O (R03370, EC 1.14.19.2). Catalysed by acyl-[acyl-carrier protein] desaturase: JCR23_02205.
